Organism: Homo sapiens
Category: Metabolic

## Steps
1. NADH + Dihydroxyacetone phosphate + Hydrogen Ion => NAD + Glycerol 3-phosphate; catalyst: Glycerol-3-phosphate dehydrogenase [NAD(+)], cytoplasmic (GPD1)
2. Docosanoyl-CoA + Glycerol 3-phosphate => Coenzyme A + LPA(22:0/0:0); catalyst: Glycerol-3-phosphate acyltransferase 1, mitochondrial (GPAM)
3. Stearoyl-CoA + LPA(22:0/0:0) => Coenzyme A + PA(22:0/18:0); catalyst: 1-acyl-sn-glycerol-3-phosphate acyltransferase alpha (AGPAT1)
4. Water + PA(22:0/18:0) => DG(22:0/18:0/0:0) + Phosphate; catalyst: Phosphatidate phosphatase LPIN1 (LPIN1)
5. Tetradecanoyl-CoA + DG(22:0/18:0/0:0) => Coenzyme A + TG(22:0/18:0/14:0); catalyst: Diacylglycerol O-acyltransferase 1 (DGAT1)

## Linked pathways
Glycolysis via Dihydroxyacetone phosphate

## Proteins
1-acyl-sn-glycerol-3-phosphate acyltransferase alpha (AGPAT1, Q99943); Diacylglycerol O-acyltransferase 1 (DGAT1, O75907); Glycerol-3-phosphate acyltransferase 1, mitochondrial (GPAM, Q9HCL2); Glycerol-3-phosphate dehydrogenase [NAD(+)], cytoplasmic (GPD1, P21695); Phosphatidate phosphatase LPIN1 (LPIN1, Q14693)

## Metabolites
Coenzyme A; DG(22:0/18:0/0:0); Dihydroxyacetone phosphate; Docosanoyl-CoA; Glycerol 3-phosphate; Hydrogen Ion; LPA(22:0/0:0); NAD; NADH; PA(22:0/18:0); Phosphate; Stearoyl-CoA; TG(22:0/18:0/14:0); Tetradecanoyl-CoA; Water

## Summary
A triglyceride (TG, triacylglycerol, TAG, or triacylglyceride) is an ester derived from glycerol and three fatty acids. Triglycerides are the main constituents of body fat in humans and other animals, as well as vegetable fat. They are also present in the blood to enable the bidirectional transference of adipose fat and blood glucose from the liver, and are a major component of human skin oils. (Wikipedia) De novo biosynthesis of triglycerides is also known as the phosphatidic acid pathway, and it is mainly associated with the liver and adipose tissue. All membrane-localized enzymes are coloured dark green in the image. First, dihydroxyacetone phosphate (or glycerone phosphate) from glycolysis is used by the cytosolic enzyme glycerol-3-phosphate dehydrogenase [NAD(+)] to synthesize sn-glycerol 3-phosphate. Second, the mitochondrial outer membrane enzyme glycerol-3-phosphate acyltransferase esterifies an acyl-group to the sn-1 position of sn-glycerol 3-phosphate to form 1-acyl-sn-glycerol 3-phosphate (lysophosphatidic acid or LPA). The next three steps are localized to the endoplasmic reticulum membrane. The enzyme 1-acyl-sn-glycerol-3-phosphate acyltransferase converts LPA into phosphatidic acid (1,2-diacyl-sn-glycerol 3-phosphate) by esterifying an acyl-group to the sn-2 position of the glycerol backbone. Next, magnesium-dependent phosphatidate phosphatase catalyzes the conversion of phosphatidic acid into diacylglycerol. Last, the enzyme diacylglycerol O-acyltransferase synthesizes triacylglycerol from diacylglycerol and a fatty acyl-CoA.

## References
PMID 18238778, PMID 21873652, PMID 16214399, PMID 8944226, PMID 24549054, PMID 7772607, PMID 14702039, PMID 17974005

Pathway: De Novo Triacylglycerol Biosynthesis TG(22:0/18:0/14:0) (SMP0026563, PW027438)